2702.439 (emmamglass/bacterialvaginosis_interactions): Ubiquinone and other terpenoid-quinone biosynthesis
Organism: Gardnerella vaginalis
7 reactions and 4 genes.
The model file names no subsystems; reactions are grouped by the subsystem or pathway that their identifiers have in BiGG, VMH, KEGG or MetaCyc, so a group may be only a fragment of its pathway.
The model names genes by KEGG entries, such as gvh:HMPREF9231_0993. These are probably homologs, not this organism's own genes.

reaction | equation | compartment | EC | gene rule | PMID
rxn04673_c: rxn04673 | 1-4-Dihydroxy-2-naphthoate + Phytyl diphosphate => Demethylphylloquinone + CO2 + PPi + 2 H+ | cytosol | 2.5.1.- | gvh:HMPREF9231_0993 | -
rxn04674_c: rxn04674 | S-Adenosyl-L-methionine + Demethylphylloquinone => Vitamin K1 + S-Adenosyl-homocysteine + H+ | cytosol | 2.1.1.163 | mbar:MSBR2_2594 | -
rxn15783_c: R08774 | 2-Polyprenyl-6-methoxy-1,4-benzoquinone + S-Adenosyl-L-methionine <=> 2-Polyprenyl-3-methyl-6-methoxy-1,4-benzoquinone + S-Adenosyl-homocysteine + H+ | cytosol | 2.1.1.201 | mbar:MSBR2_2594 | -
rxn06831_c: S-Adenosyl-L-Methione:Demethylmenaquinone Methyltransferase | S-Adenosyl-L-methionine + 2dmmq7 <=> mql7 + S-Adenosyl-homocysteine + H+ | cytosol | 2.1.1.163 | mbar:MSBR2_2594 | -
rxn16584_c: S-adenosyl-L-methione:demethylmenaquinol methyltransferase | Demethylmenaquinol + S-Adenosyl-L-methionine <=> Menaquinol + S-Adenosyl-homocysteine + H+ | cytosol | 2.1.1.163 | mbar:MSBR2_2594 | -
rxn37937_c: Tyrosine Transaminase | L-Tyrosine + 2-Oxoglutarate <=> L-Glutamate + p-hydroxyphenylpyruvate | cytosol | 2.6.1.1, 2.6.1.5, 2.6.1.57 | gvh:HMPREF9231_1230 or gvh:HMPREF9231_0222 | -
rxn03397_c | 2-Octaprenyl-6-methoxy-1,4-benzoquinone + S-Adenosyl-L-methionine => 2-Octaprenyl-3-methyl-6-methoxy-1,4-benzoquinone + S-Adenosyl-homocysteine + H+ | cytosol | 2.1.1.201 | mbar:MSBR2_2594 | -

Genes: gvh:HMPREF9231_0993, gvh:HMPREF9231_1230, gvh:HMPREF9231_0222, mbar:MSBR2_2594